Metabolic pathways - Cordyceps militaris (part 4 of 10)
KEGG pathway cmt01100
Organism: Cordyceps militaris (Eukaryotes > Fungi > Ascomycetes > Sordariomycetes)
The steps and any description are KEGG's general ones. This genome's genes are matched to them by orthology.

## Acylglycerol degradation (module M00098, complete in this genome)
(2) 1,2-Diacyl-sn-glycerol <=> 1-Acylglycerol. 1,2-Diacyl-sn-glycerol + H2O <=> 1-Acylglycerol + Fatty acid (R02687, EC 3.1.1.3). Catalysed by triacylglycerol lipase: CCM_08435; TAG lipase / steryl ester hydrolase / phospholipase A2 / LPA acyltransferase: CCM_08202; TAG lipase / lysophosphatidylethanolamine acyltransferase: CCM_06233; lipase ATG15: CCM_06112.
(3) 1-Acylglycerol <=> Glycerol. 1-Acylglycerol + H2O <=> Glycerol + Fatty acid (R01351, EC 3.1.1.23). Catalysed by acylglycerol lipase: CCM_03975.

## UDP-Glc biosynthesis, Glc => UDP-Glc (module M00549, complete in this genome)
(1) alpha-D-Glucose <=> alpha-D-Glucose 6-phosphate. Reaction R01786 (CCM_03320, CCM_04625, CCM_06280, CCM_08316), as in step 1 of module M00001.
(2) alpha-D-Glucose 6-phosphate <=> D-Glucose 1-phosphate. D-Glucose 1-phosphate <=> alpha-D-Glucose 6-phosphate (R00959, EC 5.4.2.2). Catalysed by phosphoglucomutase: CCM_02278.
(3) D-Glucose 1-phosphate <=> UDP-glucose. UTP + D-Glucose 1-phosphate <=> Diphosphate + UDP-glucose (R00289, EC 2.7.7.9). Catalysed by UTP--glucose-1-phosphate uridylyltransferase: CCM_06235.

## Phosphatidylcholine (PC) biosynthesis, PE => PC (module M00091, complete in this genome)
(1) Phosphatidylethanolamine <=> Phosphatidyl-N-methylethanolamine. S-Adenosyl-L-methionine + Phosphatidylethanolamine <=> S-Adenosyl-L-homocysteine + Phosphatidyl-N-methylethanolamine (R02056, EC 2.1.1.17). Catalysed by phosphatidylethanolamine/phosphatidyl-N-methylethanolamine N-methyltransferase: CCM_04620; phosphatidylethanolamine N-methyltransferase: CCM_04704.
(2) Phosphatidyl-N-methylethanolamine <=> Phosphatidyl-N-dimethylethanolamine. S-Adenosyl-L-methionine + Phosphatidyl-N-methylethanolamine <=> S-Adenosyl-L-homocysteine + Phosphatidyl-N-dimethylethanolamine (R03424, EC 2.1.1.71). Catalysed by phosphatidylethanolamine/phosphatidyl-N-methylethanolamine N-methyltransferase: CCM_04620.
(3) Phosphatidyl-N-dimethylethanolamine <=> Phosphatidylcholine. S-Adenosyl-L-methionine + Phosphatidyl-N-dimethylethanolamine <=> S-Adenosyl-L-homocysteine + Phosphatidylcholine (R01320, EC 2.1.1.71). Catalysed by phosphatidylethanolamine/phosphatidyl-N-methylethanolamine N-methyltransferase: CCM_04620.

## Phosphatidylethanolamine (PE) biosynthesis, ethanolamine => PE (module M00092, complete in this genome)
(1) Ethanolamine <=> Ethanolamine phosphate. ATP + Ethanolamine <=> ADP + Ethanolamine phosphate (R01468, EC 2.7.1.82). Catalysed by ethanolamine kinase: CCM_01118.
(2) Ethanolamine phosphate <=> CDP-ethanolamine. CTP + Ethanolamine phosphate <=> Diphosphate + CDP-ethanolamine (R02038, EC 2.7.7.14). Catalysed by ethanolamine-phosphate cytidylyltransferase: CCM_09577.
(3) CDP-ethanolamine <=> Phosphatidylethanolamine. CDP-ethanolamine + 1,2-Diacyl-sn-glycerol <=> CMP + Phosphatidylethanolamine (R02057, EC 2.7.8.1). Catalysed by ethanolaminephosphotransferase: CCM_03250, CCM_07652.

## Phosphatidylethanolamine (PE) biosynthesis, PA => PS => PE (module M00093, complete in this genome)
(1) Phosphatidate <=> CDP-diacylglycerol. CTP + Phosphatidate <=> Diphosphate + CDP-diacylglycerol (R01799, EC 2.7.7.41). Catalysed by phosphatidate cytidylyltransferase: CCM_01859.
(2) CDP-diacylglycerol <=> Phosphatidylserine. CDP-diacylglycerol + L-Serine <=> CMP + Phosphatidylserine (R01800, EC 2.7.8.8). Catalysed by CDP-diacylglycerol---serine O-phosphatidyltransferase: CCM_01247.
(3) Phosphatidylserine <=> Phosphatidylethanolamine. Phosphatidylserine <=> Phosphatidylethanolamine + CO2 (R02055, EC 4.1.1.65). Catalysed by phosphatidylserine decarboxylase: CCM_05648, CCM_06063, CCM_07932, CCM_08421, CCM_09213.

## Arginine biosynthesis, ornithine => arginine (module M00844, complete in this genome)
(1) Carbamoyl phosphate + L-Ornithine <=> L-Citrulline. Carbamoyl phosphate + L-Ornithine <=> Orthophosphate + L-Citrulline (R01398, EC 2.1.3.3). Catalysed by ornithine carbamoyltransferase: CCM_08846.
(2) L-Citrulline + L-Aspartate <=> N-(L-Arginino)succinate. ATP + L-Citrulline + L-Aspartate <=> AMP + Diphosphate + N-(L-Arginino)succinate (R01954, EC 6.3.4.5). Catalysed by argininosuccinate synthase: CCM_02400.
(3) N-(L-Arginino)succinate <=> L-Arginine + Fumarate. N-(L-Arginino)succinate <=> Fumarate + L-Arginine (R01086, EC 4.3.2.1). Catalysed by argininosuccinate lyase: CCM_02430, CCM_08039.

## Glycogen biosynthesis, glucose-1P => glycogen/starch (module M00854, complete in this genome)
(1) D-Glucose 1-phosphate <=> UDP-glucose. Reaction R00289 (CCM_06235), as in step 3 of module M00549.
(2) UDP-glucose <=> Amylose. UDP-glucose + Amylose <=> UDP + Amylose (R00292, EC 2.4.1.11). Catalysed by glycogen synthase: CCM_03736; glycogenin: CCM_03980.
(3) From the substrate of step 1: D-Glucose 1-phosphate <=> ADP-glucose. Reaction R00948. No gene is listed for this step.
(4) ADP-glucose <=> Amylose. Reaction R02421. No gene is listed for this step.
(5) Amylose <=> Starch (R02110, EC 2.4.1.18). Catalysed by 1,4-alpha-glucan branching enzyme: CCM_07425.

## Ergothioneine biosynthesis, fungi, histidine => ergothioneine (module M01061, complete in this genome)
(1) L-Histidine <=> Hercynine. L-Histidine + 3 S-Adenosyl-L-methionine + H+ <=> Hercynine + 3 S-Adenosyl-L-homocysteine (R01169, EC 2.1.1.44). Catalysed by L-histidine Nalpha-methyltransferase / hercynylcysteine S-oxide synthase: CCM_07351.
(2) Hercynine <=> S-(Hercyn-2-yl)-L-cysteine S-oxide. Hercynine + L-Cysteine + Oxygen <=> S-(Hercyn-2-yl)-L-cysteine S-oxide + H2O (R11014, EC 1.21.3.10). Catalysed by L-histidine Nalpha-methyltransferase / hercynylcysteine S-oxide synthase: CCM_07351.
(3) S-(Hercyn-2-yl)-L-cysteine S-oxide <=> Ergothioneine. S-(Hercyn-2-yl)-L-cysteine S-oxide + Reduced acceptor <=> Ergothioneine + Pyruvate + Ammonia + Acceptor (R11023, EC 4.4.1.36). Catalysed by hercynylcysteine S-oxide lyase: CCM_01645.

## GDP-Man biosynthesis, Man => GDP-Man (module M01015, complete in this genome)
(1) D-Mannose <=> D-Mannose 6-phosphate. ATP + D-Mannose <=> ADP + D-Mannose 6-phosphate (R01326, EC 2.7.1.1). Catalysed by hexokinase: CCM_03320, CCM_04625, CCM_06280, CCM_08316.
(2) D-Mannose 6-phosphate <=> D-Mannose 1-phosphate (R01818, EC 5.4.2.8). Catalysed by phosphomannomutase: CCM_01558.
(3) D-Mannose 1-phosphate <=> GDP-mannose. GTP + D-Mannose 1-phosphate <=> Diphosphate + GDP-mannose (R00885, EC 2.7.7.13). Catalysed by mannose-1-phosphate guanylyltransferase: CCM_08766.

## Polyamine biosynthesis, arginine => ornithine => putrescine (module M00134, complete in this genome)
(1) L-Arginine <=> L-Ornithine. L-Arginine + H2O <=> L-Ornithine + Urea (R00551, EC 3.5.3.1). Catalysed by arginase: CCM_00464.
(2) L-Ornithine <=> Putrescine. L-Ornithine <=> Putrescine + CO2 (R00670, EC 4.1.1.17). Catalysed by ornithine decarboxylase: CCM_07906.

## Glutathione biosynthesis, glutamate => glutathione (module M00118, complete in this genome)
(1) L-Glutamate <=> gamma-L-Glutamyl-L-cysteine. ATP + L-Glutamate + L-Cysteine <=> ADP + Orthophosphate + gamma-L-Glutamyl-L-cysteine (R00894, EC 6.3.2.2). Catalysed by glutamate---cysteine ligase catalytic subunit: CCM_00539; glutamate---cysteine ligase regulatory subunit: CCM_08133.
(2) gamma-L-Glutamyl-L-cysteine <=> Glutathione. ATP + gamma-L-Glutamyl-L-cysteine + Glycine <=> ADP + Orthophosphate + Glutathione (R00497, EC 6.3.2.3). Catalysed by glutathione synthase: CCM_01501.

## Sphingosine degradation (module M00100, complete in this genome)
(1) Sphingosine <=> Sphingosine 1-phosphate. Sphingosine + ATP <=> Sphingosine 1-phosphate + ADP (R01926, EC 2.7.1.91). Catalysed by sphingosine kinase: CCM_00739.
(2) Sphingosine 1-phosphate <=> Ethanolamine phosphate. Sphingosine 1-phosphate <=> Ethanolamine phosphate + Hexadecenal (R06516, EC 4.1.2.27). Catalysed by sphinganine-1-phosphate aldolase: CCM_01057.

## Glycogen degradation, glycogen => glucose-6P (module M00855, complete in this genome)
(1) Starch <=> D-Glucose 1-phosphate. Starch + Orthophosphate <=> Amylose + D-Glucose 1-phosphate (R02111, EC 2.4.1.1). Catalysed by glycogen phosphorylase: CCM_04198; glycogen debranching enzyme: CCM_03522.
(2) D-Glucose 1-phosphate <=> D-Glucose 6-phosphate (R08639, EC 5.4.2.2). Catalysed by phosphoglucomutase: CCM_02278.

## Lipoic acid biosynthesis, eukaryotes, octanoyl-ACP => dihydrolipoyl-H (module M00882, complete in this genome)
(1) Octanoyl-[acp] <=> [Glycine cleavage system H]-N6-octanoyl-L-lysine. Octanoyl-[acp] + Glycine cleavage system H <=> [Glycine cleavage system H]-N6-octanoyl-L-lysine + Acyl-carrier protein (R12428, EC 2.3.1.181). Catalysed by lipoyl(octanoyl) transferase 2: CCM_03425.
(2) [Glycine cleavage system H]-N6-octanoyl-L-lysine <=> Dihydrolipoylprotein. [Glycine cleavage system H]-N6-octanoyl-L-lysine + [Fe-S] cluster scaffold protein carrying a [4Fe-4S]2+ cluster + 2 S-Adenosyl-L-methionine + 2 Reduced [2Fe-2S] ferredoxin + 8 H+ <=> Dihydrolipoylprotein + [Fe-S] cluster scaffold protein + 2 Hydrogen sulfide + 4 Fe2+ + 2 L-Methionine + 2 5'-Deoxyadenosine + 2 Oxidized [2Fe-2S] ferredoxin (R12424, EC 2.8.1.8). Catalysed by lipoyl synthase: CCM_04889.

## Ferricrocin biosynthesis, ornithine => ferricrocin (module M01070, complete in this genome)
(1) L-Ornithine <=> N5-Hydroxy-L-ornithine. L-Ornithine + NADPH + H+ + Oxygen <=> N5-Hydroxy-L-ornithine + NADP+ + H2O (R10789, EC 1.14.13.195, 1.14.13.196). Catalysed by L-ornithine N5-monooxygenase: CCM_01706.
(2) N5-Hydroxy-L-ornithine <=> N5-Acetyl-N5-hydroxy-L-ornithine. N5-Hydroxy-L-ornithine + Acetyl-CoA <=> N5-Acetyl-N5-hydroxy-L-ornithine + CoA (R13749, EC 2.3.1.-). Catalysed by N5-hydroxyornithine acetyltransferase: CCM_08585.
(3) N5-Acetyl-N5-hydroxy-L-ornithine <=> Ferricrocin. 3 N5-Acetyl-N5-hydroxy-L-ornithine + 2 Glycine + L-Serine <=> Ferricrocin (R13750). Catalysed by ferricrocin synthase: CCM_01705.

## beta-Oxidation (module M00087, partly present)
(1) Palmitoyl-CoA <=> trans-Hexadec-2-enoyl-CoA. Palmitoyl-CoA + FAD <=> trans-Hexadec-2-enoyl-CoA + FADH2 (R01279, EC 1.3.3.6, 1.3.8.7). Catalysed by acyl-CoA oxidase: CCM_00678; acyl-CoA dehydrogenase: CCM_05293, CCM_07749.
(2) trans-Hexadec-2-enoyl-CoA <=> (S)-3-Hydroxyhexadecanoyl-CoA. (S)-3-Hydroxyhexadecanoyl-CoA <=> trans-Hexadec-2-enoyl-CoA + H2O (R04738, EC 4.2.1.17). Catalysed by enoyl-CoA hydratase: CCM_01474, CCM_01647.
(3) (S)-3-Hydroxyhexadecanoyl-CoA <=> 3-Oxopalmitoyl-CoA. Reaction R04737. No gene is listed for this step.
(4) 3-Oxopalmitoyl-CoA <=> Tetradecanoyl-CoA + Acetyl-CoA. Tetradecanoyl-CoA + Acetyl-CoA <=> CoA + 3-Oxopalmitoyl-CoA (R03991, EC 2.3.1.16). Catalysed by acetyl-CoA acyltransferase 1: CCM_01627.
(5) Tetradecanoyl-CoA <=> trans-Tetradec-2-enoyl-CoA. Tetradecanoyl-CoA + FAD <=> trans-Tetradec-2-enoyl-CoA + FADH2 (R03990, EC 1.3.3.6, 1.3.8.7). Catalysed by acyl-CoA oxidase: CCM_00678; acyl-CoA dehydrogenase: CCM_05293, CCM_07749.
(6) trans-Tetradec-2-enoyl-CoA <=> (S)-3-Hydroxytetradecanoyl-CoA. (S)-3-Hydroxytetradecanoyl-CoA <=> trans-Tetradec-2-enoyl-CoA + H2O (R04740, EC 4.2.1.17). Catalysed by enoyl-CoA hydratase: CCM_01474, CCM_01647.
(7) (S)-3-Hydroxytetradecanoyl-CoA <=> 3-Oxotetradecanoyl-CoA. Reaction R04739. No gene is listed for this step.
(8) 3-Oxotetradecanoyl-CoA <=> Lauroyl-CoA + Acetyl-CoA. Lauroyl-CoA + Acetyl-CoA <=> CoA + 3-Oxotetradecanoyl-CoA (R03858, EC 2.3.1.16). Catalysed by acetyl-CoA acyltransferase 1: CCM_01627.
(9) Lauroyl-CoA <=> 2-trans-Dodecenoyl-CoA. Lauroyl-CoA + FAD <=> 2-trans-Dodecenoyl-CoA + FADH2 (R03857, EC 1.3.3.6, 1.3.8.7). Catalysed by acyl-CoA oxidase: CCM_00678; acyl-CoA dehydrogenase: CCM_05293, CCM_07749.
(10) 2-trans-Dodecenoyl-CoA <=> (S)-3-Hydroxydodecanoyl-CoA. (S)-3-Hydroxydodecanoyl-CoA <=> 2-trans-Dodecenoyl-CoA + H2O (R04170, EC 4.2.1.17). Catalysed by enoyl-CoA hydratase: CCM_01474, CCM_01647.
(11) (S)-3-Hydroxydodecanoyl-CoA <=> 3-Oxododecanoyl-CoA. Reaction R04741. No gene is listed for this step.
(12) 3-Oxododecanoyl-CoA <=> Decanoyl-CoA + Acetyl-CoA. Decanoyl-CoA + Acetyl-CoA <=> CoA + 3-Oxododecanoyl-CoA (R04742, EC 2.3.1.16). Catalysed by acetyl-CoA acyltransferase 1: CCM_01627.
(13) Decanoyl-CoA <=> trans-Dec-2-enoyl-CoA. Decanoyl-CoA + FAD <=> trans-Dec-2-enoyl-CoA + FADH2 (R04754, EC 1.3.3.6, 1.3.8.7). Catalysed by acyl-CoA oxidase: CCM_00678; acyl-CoA dehydrogenase: CCM_05293, CCM_07749.
(14) trans-Dec-2-enoyl-CoA <=> (S)-Hydroxydecanoyl-CoA. (S)-Hydroxydecanoyl-CoA <=> trans-Dec-2-enoyl-CoA + H2O (R04744, EC 4.2.1.17). Catalysed by enoyl-CoA hydratase: CCM_01474, CCM_01647.
(15) (S)-Hydroxydecanoyl-CoA <=> 3-Oxodecanoyl-CoA. Reaction R04743. No gene is listed for this step.
(16) 3-Oxodecanoyl-CoA <=> Octanoyl-CoA + Acetyl-CoA. Octanoyl-CoA + Acetyl-CoA <=> CoA + 3-Oxodecanoyl-CoA (R03778, EC 2.3.1.16). Catalysed by acetyl-CoA acyltransferase 1: CCM_01627.
(17) Octanoyl-CoA <=> trans-Oct-2-enoyl-CoA. Octanoyl-CoA + FAD <=> trans-Oct-2-enoyl-CoA + FADH2 (R03777, EC 1.3.3.6, 1.3.8.7). Catalysed by acyl-CoA oxidase: CCM_00678; acyl-CoA dehydrogenase: CCM_05293, CCM_07749.
(18) trans-Oct-2-enoyl-CoA <=> (S)-3-Hydroxyoctanoyl-CoA. (S)-3-Hydroxyoctanoyl-CoA <=> trans-Oct-2-enoyl-CoA + H2O (R04746, EC 4.2.1.17). Catalysed by enoyl-CoA hydratase: CCM_01474, CCM_01647.
(19) (S)-3-Hydroxyoctanoyl-CoA <=> 3-Oxooctanoyl-CoA. Reaction R04745. No gene is listed for this step.
(20) 3-Oxooctanoyl-CoA <=> Hexanoyl-CoA + Acetyl-CoA. Hexanoyl-CoA + Acetyl-CoA <=> CoA + 3-Oxooctanoyl-CoA (R04747, EC 2.3.1.16). Catalysed by acetyl-CoA acyltransferase 1: CCM_01627.
(21) Hexanoyl-CoA <=> trans-Hex-2-enoyl-CoA. Hexanoyl-CoA + FAD <=> trans-Hex-2-enoyl-CoA + FADH2 (R04751, EC 1.3.3.6, 1.3.8.5, 1.3.8.7). Catalysed by acyl-CoA oxidase: CCM_00678; acyl-CoA dehydrogenase: CCM_05293, CCM_07749; short-chain 2-methylacyl-CoA dehydrogenase: CCM_00006.
(22) trans-Hex-2-enoyl-CoA <=> (S)-Hydroxyhexanoyl-CoA. (S)-Hydroxyhexanoyl-CoA <=> trans-Hex-2-enoyl-CoA + H2O (R04749, EC 4.2.1.17). Catalysed by enoyl-CoA hydratase: CCM_01474, CCM_01647.
(23) (S)-Hydroxyhexanoyl-CoA <=> 3-Oxohexanoyl-CoA. Reaction R04748. No gene is listed for this step.
(24) 3-Oxohexanoyl-CoA <=> Butanoyl-CoA + Acetyl-CoA. Acetyl-CoA + Butanoyl-CoA <=> CoA + 3-Oxohexanoyl-CoA (R01177, EC 2.3.1.16, 2.3.1.9). Catalysed by acetyl-CoA C-acetyltransferase: CCM_05367, CCM_07659; acetyl-CoA acyltransferase 1: CCM_01627.
(25) Butanoyl-CoA <=> Crotonoyl-CoA. Butanoyl-CoA + FAD <=> FADH2 + Crotonoyl-CoA (R01175, EC 1.3.3.6, 1.3.8.7). Catalysed by acyl-CoA oxidase: CCM_00678; acyl-CoA dehydrogenase: CCM_05293, CCM_07749; short-chain 2-methylacyl-CoA dehydrogenase: CCM_00006.
(26) Crotonoyl-CoA <=> (S)-3-Hydroxybutanoyl-CoA. (S)-3-Hydroxybutanoyl-CoA <=> Crotonoyl-CoA + H2O (R03026, EC 4.2.1.17). Catalysed by enoyl-CoA hydratase: CCM_01474, CCM_01647.
(27) (S)-3-Hydroxybutanoyl-CoA <=> Acetoacetyl-CoA. Reaction R01975. No gene is listed for this step.
(28) Acetoacetyl-CoA <=> Acetyl-CoA. Reaction R00238 (CCM_05367, CCM_07659, CCM_01627), as in step 1 of module M00095.

## Cholesterol biosynthesis, FPP => cholesterol (module M00101, partly present)
(1) trans,trans-Farnesyl diphosphate <=> Presqualene diphosphate. Reaction R00702 (CCM_07634), as in step 1 of module M00102.
(2) Presqualene diphosphate <=> Squalene. Reaction R02872 (CCM_07634), as in step 2 of module M00102.
(3) Squalene <=> (S)-2,3-Epoxysqualene. Reaction R02874 (CCM_07184), as in step 3 of module M00102.
(4) (S)-2,3-Epoxysqualene <=> Lanosterol. Reaction R03199 (CCM_09526), as in step 4 of module M00102.
(5) Lanosterol <=> 4,4-Dimethyl-5alpha-cholesta-8,14,24-trien-3beta-ol. Reaction R05640 (CCM_03617, CCM_05535), as in step 5 of module M00102.
(6) 4,4-Dimethyl-5alpha-cholesta-8,14,24-trien-3beta-ol <=> 14-Demethyllanosterol. Reaction R05639 (CCM_02751, CCM_03387), as in step 6 of module M00102.
(7) 14-Demethyllanosterol <=> 4alpha-Methylzymosterol-4-carboxylate. Reaction R07509 (CCM_04265), as in step 7 of module M00102.
(8) 4alpha-Methylzymosterol-4-carboxylate <=> 3-Keto-4-methylzymosterol. Reaction R07494 (CCM_07037), as in step 8 of module M00102.
(9) 3-Keto-4-methylzymosterol <=> 4alpha-Methylzymosterol. Reaction R07495 (CCM_05105), as in step 9 of module M00102.
(10) 4alpha-Methylzymosterol <=> 4alpha-Carboxy-5alpha-cholesta-8,24-dien-3beta-ol. Reaction R12403 (CCM_04265), as in step 10 of module M00102.
(11) 4alpha-Carboxy-5alpha-cholesta-8,24-dien-3beta-ol <=> Zymosterone. Reaction R12404 (CCM_07037), as in step 11 of module M00102.
(12) Zymosterone <=> Zymosterol. Reaction R12405 (CCM_05105), as in step 12 of module M00102.
(13) Zymosterol <=> 5alpha-Cholest-8-en-3beta-ol. Zymosterol + NADPH + H+ <=> 5alpha-Cholest-8-en-3beta-ol + NADP+ (R07498, EC 1.3.1.72). Catalysed by Delta24-sterol reductase: CCM_05983.
(14) 5alpha-Cholest-8-en-3beta-ol <=> Lathosterol. Lathosterol <=> 5alpha-Cholest-8-en-3beta-ol (R03353, EC 5.3.3.5). Catalysed by cholestenol Delta-isomerase: CCM_07516, CCM_07586, CCM_08895.
(15) Lathosterol <=> 7-Dehydrocholesterol. Lathosterol + 2 Ferrocytochrome b5 + Oxygen + 2 H+ <=> 7-Dehydrocholesterol + 2 Ferricytochrome b5 + 2 H2O (R07215, EC 1.14.19.20). Catalysed by Delta7-sterol 5-desaturase: CCM_01839, CCM_08632.
(16) 7-Dehydrocholesterol <=> Cholesterol. Cholesterol + NAD+ <=> 7-Dehydrocholesterol + NADH + H+ (R01451, EC 1.3.1.21). Catalysed by 7-dehydrocholesterol reductase: CCM_08633. Alternatively: Cholesterol + NADP+ <=> 7-Dehydrocholesterol + NADPH + H+ (R01456, EC 1.3.1.21). Catalysed by 7-dehydrocholesterol reductase: CCM_08633.

## Reductive pentose phosphate cycle (Calvin cycle) (module M00165, partly present)
(1) CO2 + D-Ribulose 1,5-bisphosphate <=> 3-Phospho-D-glycerate. Reaction R00024. No gene is listed for this step.
(2) 3-Phospho-D-glycerate <=> 3-Phospho-D-glyceroyl phosphate. Reaction R01512 (CCM_08269), as in step 7 of module M00001.
(3) 3-Phospho-D-glyceroyl phosphate <=> D-Glyceraldehyde 3-phosphate. Reaction R01061 (CCM_04549), as in step 6 of module M00001.
(4) D-Glyceraldehyde 3-phosphate <=> Glycerone phosphate. Reaction R01015 (CCM_01674), as in step 5 of module M00001.
(5) D-Glyceraldehyde 3-phosphate + Glycerone phosphate <=> D-Fructose 1,6-bisphosphate. Reaction R01068 (CCM_00743, CCM_06361, CCM_08255), as in step 4 of module M00001.
(6) D-Fructose 1,6-bisphosphate <=> D-Fructose 6-phosphate. Reaction R00762 (CCM_00341), as in step 8 of module M00003.
(7) D-Fructose 6-phosphate + D-Glyceraldehyde 3-phosphate <=> D-Erythrose 4-phosphate + D-Xylulose 5-phosphate. Reaction R01067 (CCM_00345, CCM_00667), as in step 8 of module M00004.
(8) D-Erythrose 4-phosphate + Glycerone phosphate <=> Sedoheptulose 1,7-bisphosphate. Sedoheptulose 1,7-bisphosphate <=> Glycerone phosphate + D-Erythrose 4-phosphate (R01829, EC 4.1.2.13). Catalysed by fructose-bisphosphate aldolase, class II: CCM_00743, CCM_06361, CCM_08255.
(9) From the product of step 7: D-Erythrose 4-phosphate + D-Fructose 6-phosphate <=> Sedoheptulose 7-phosphate + D-Glyceraldehyde 3-phosphate. Reaction R08575 (CCM_03324, CCM_08905), as in step 7 of module M00004.
(10) From the product of step 8: Sedoheptulose 1,7-bisphosphate <=> Sedoheptulose 7-phosphate. Sedoheptulose 1,7-bisphosphate + H2O <=> Sedoheptulose 7-phosphate + Orthophosphate (R01845, EC 3.1.3.37). Catalysed by sedoheptulose-bisphosphatase: CCM_02605.
(11) Sedoheptulose 7-phosphate + D-Glyceraldehyde 3-phosphate <=> D-Ribose 5-phosphate + D-Xylulose 5-phosphate. Reaction R01641 (CCM_00345, CCM_00667), as in step 6 of module M00004.
(12) D-Ribose 5-phosphate <=> D-Ribulose 5-phosphate. Reaction R01056 (CCM_00462, CCM_01641, CCM_08256), as in step 5 of module M00004.
(13) From the product of step 11: D-Xylulose 5-phosphate <=> D-Ribulose 5-phosphate. Reaction R01529 (CCM_09525), as in step 4 of module M00004.
(14) D-Ribulose 5-phosphate <=> D-Ribulose 1,5-bisphosphate. Reaction R01523. No gene is listed for this step.

## Tetrahydrofolate biosynthesis, GTP => THF (module M00126, partly present)
(1) GTP <=> Formamidopyrimidine nucleoside triphosphate. GTP + H2O <=> Formamidopyrimidine nucleoside triphosphate (R00428, EC 3.5.4.16). Catalysed by GTP cyclohydrolase IA: CCM_02050, CCM_07967.
(2) Formamidopyrimidine nucleoside triphosphate <=> 2,5-Diaminopyrimidine nucleoside triphosphate. Formamidopyrimidine nucleoside triphosphate + H2O <=> 2,5-Diaminopyrimidine nucleoside triphosphate + Formate (R05046, EC 3.5.4.16). Catalysed by GTP cyclohydrolase IA: CCM_02050, CCM_07967.
(3) 2,5-Diaminopyrimidine nucleoside triphosphate <=> 2,5-Diamino-6-(5'-triphosphoryl-3',4'-trihydroxy-2'-oxopentyl)-amino-4-oxopyrimidine (R05048, EC 3.5.4.16). Catalysed by GTP cyclohydrolase IA: CCM_02050, CCM_07967.
(4) 2,5-Diamino-6-(5'-triphosphoryl-3',4'-trihydroxy-2'-oxopentyl)-amino-4-oxopyrimidine <=> 7,8-Dihydroneopterin 3'-triphosphate. 7,8-Dihydroneopterin 3'-triphosphate + H2O <=> 2,5-Diamino-6-(5'-triphosphoryl-3',4'-trihydroxy-2'-oxopentyl)-amino-4-oxopyrimidine (R04639, EC 3.5.4.16). Catalysed by GTP cyclohydrolase IA: CCM_02050, CCM_07967.
(5) 7,8-Dihydroneopterin 3'-triphosphate <=> Dihydroneopterin phosphate. Reaction R04638. No gene is listed for this step.
(6) Dihydroneopterin phosphate <=> 7,8-Dihydroneopterin. Reaction R04621. No gene is listed for this step.
Alternative to steps 5-6: 7,8-Dihydroneopterin 3'-triphosphate <=> 7,8-Dihydroneopterin. 7,8-Dihydroneopterin 3'-triphosphate + 3 H2O <=> 7,8-Dihydroneopterin + 3 Orthophosphate (R04620, EC 3.1.3.1). Catalysed by alkaline phosphatase: CCM_03826, CCM_09478; alkaline phosphatase D: CCM_07718.
(7) 7,8-Dihydroneopterin <=> 6-(Hydroxymethyl)-7,8-dihydropterin. Reaction R03504. No gene is listed for this step.
(8) 6-(Hydroxymethyl)-7,8-dihydropterin <=> 6-Hydroxymethyl-7,8-dihydropterin diphosphate. ATP + 6-(Hydroxymethyl)-7,8-dihydropterin <=> AMP + 6-Hydroxymethyl-7,8-dihydropterin diphosphate (R03503, EC 2.7.6.3). Catalysed by 2-amino-4-hydroxy-6-hydroxymethyldihydropteridine diphosphokinase / dihydropteroate synthase: CCM_04032.
(9) From the product of step 7: 6-(Hydroxymethyl)-7,8-dihydropterin <=> Dihydropteroate. 6-(Hydroxymethyl)-7,8-dihydropterin + 4-Aminobenzoate <=> Dihydropteroate + H2O (R03066, EC 2.5.1.15). Catalysed by 2-amino-4-hydroxy-6-hydroxymethyldihydropteridine diphosphokinase / dihydropteroate synthase: CCM_04032.
(10) From the product of step 8: 6-Hydroxymethyl-7,8-dihydropterin diphosphate <=> Dihydropteroate. 6-Hydroxymethyl-7,8-dihydropterin diphosphate + 4-Aminobenzoate <=> Diphosphate + Dihydropteroate (R03067, EC 2.5.1.15). Catalysed by 2-amino-4-hydroxy-6-hydroxymethyldihydropteridine diphosphokinase / dihydropteroate synthase: CCM_04032.
(11) Dihydropteroate <=> Dihydrofolate. ATP + Dihydropteroate + L-Glutamate <=> ADP + Orthophosphate + Dihydrofolate (R02237, EC 6.3.2.12, 6.3.2.17). Catalysed by folylpolyglutamate synthase: CCM_04111, CCM_04112, CCM_06548; dihydrofolate synthase: CCM_09601.
(12) Dihydrofolate <=> Tetrahydrofolate. Tetrahydrofolate + NAD+ <=> Dihydrofolate + NADH + H+ (R00936, EC 1.5.1.3). Catalysed by dihydrofolate reductase: CCM_01813. Alternatively: Tetrahydrofolate + NADP+ <=> Dihydrofolate + NADPH + H+ (R00939, EC 1.5.1.3). Catalysed by dihydrofolate reductase: CCM_01813.

## GPI-anchor biosynthesis, core oligosaccharide (module M00065, partly present)
(1) 1-Phosphatidyl-D-myo-inositol <=> (GlcNAc)1 (Ino-P)1. UDP-N-acetyl-D-glucosamine + 1-Phosphatidyl-D-myo-inositol <=> UDP + G00143 (R05916, EC 2.4.1.198). Catalysed by phosphatidylinositol N-acetylglucosaminyltransferase subunit A: CCM_05129; phosphatidylinositol N-acetylglucosaminyltransferase subunit H: CCM_02504; phosphatidylinositol N-acetylglucosaminyltransferase subunit C: CCM_03311; phosphatidylinositol N-acetylglucosaminyltransferase subunit Q: CCM_01018; phosphatidylinositol N-acetylglucosaminyltransferase subunit P: CCM_05437; dolichol phosphate-mannose biosynthesis regulatory protein: CCM_01823.
(2) (GlcNAc)1 (Ino-P)1 <=> (GlcN)1 (Ino-P)1. G00143 + H2O <=> G00144 + Acetate (R05917, EC 3.5.1.89). Catalysed by N-acetylglucosaminylphosphatidylinositol deacetylase: CCM_08051.
(3) (GlcN)1 (Ino-P)1 <=> (GlcN)1 (Ino(acyl)-P)1. G00144 + Palmitoyl-CoA <=> G00145 + CoA (R05918, EC 2.3.-.-). Catalysed by glucosaminylphosphatidylinositol acyltransferase: CCM_00061.
(4) (GlcN)1 (Ino(acyl)-P)1 <=> (GlcN)1 (Ino(acyl)-P)1 (Man)1. Dolichyl phosphate D-mannose + G00145 <=> Dolichyl phosphate + G00146 (R05919, EC 2.4.1.-). Catalysed by GPI mannosyltransferase 1 subunit M: CCM_07638.
(5) (GlcN)1 (Ino(acyl)-P)1 (Man)1 <=> (GlcN)1 (Ino(acyl)-P)1 (Man)2. G00146 + Dolichyl phosphate D-mannose <=> G13128 + Dolichyl phosphate (R12350, EC 2.4.1.-). Catalysed by GPI mannosyltransferase 2: CCM_00350.
(6) (GlcN)1 (Ino(acyl)-P)1 (Man)2 <=> (GlcN)1 (Ino(acyl)-P)1 (Man)2 (EtN)1 (P)1. G13128 + Phosphatidylethanolamine <=> G00148 + 1,2-Diacyl-sn-glycerol (R12351, EC 2.7.-.-). Catalysed by GPI ethanolamine phosphate transferase 1: CCM_02937.
(7) (GlcN)1 (Ino(acyl)-P)1 (Man)2 (EtN)1 (P)1 <=> (GlcN)1 (Ino(acyl)-P)1 (Man)3 (EtN)1 (P)1. Dolichyl phosphate D-mannose + G00148 <=> Dolichyl phosphate + G00149 (R05922, EC 2.4.1.-). Catalysed by GPI mannosyltransferase 3: CCM_07282.
(8) (GlcN)1 (Ino(acyl)-P)1 (Man)3 (EtN)1 (P)1 <=> (GlcN)1 (Ino(acyl)-P)1 (Man)3 (EtN)2 (P)2. Phosphatidylethanolamine + G00149 <=> 1,2-Diacyl-sn-glycerol + G13044 (R08107, EC 2.7.-.-). Catalysed by GPI ethanolamine phosphate transferase 2/3 subunit F: CCM_00275; GPI ethanolamine phosphate transferase 3 subunit O: CCM_07258.
(9) (GlcN)1 (Ino(acyl)-P)1 (Man)3 (EtN)2 (P)2 <=> (GlcN)1 (Ino(acyl)-P)1 (Man)3 (EtN)3 (P)3. Phosphatidylethanolamine + G13044 <=> 1,2-Diacyl-sn-glycerol + G13152 (R12702, EC 2.7.-.-). Catalysed by GPI ethanolamine phosphate transferase 2/3 subunit F: CCM_00275; ethanolamine phosphate transferase 2 subunit G: CCM_05781.

## Photorespiration (module M00532, partly present)
(1) D-Ribulose 1,5-bisphosphate <=> 2-Phosphoglycolate + 3-Phospho-D-glycerate. Reaction R03140. No gene is listed for this step.
(2) 2-Phosphoglycolate <=> Glycolate. Reaction R01334. No gene is listed for this step.
(3) Glycolate + Oxygen <=> Glyoxylate + Hydrogen peroxide. Reaction R00475. No gene is listed for this step.
(4) Hydrogen peroxide => Oxygen. 2 Hydrogen peroxide <=> Oxygen + 2 H2O (R00009, EC 1.11.1.6). Catalysed by catalase: CCM_02506, CCM_07732.
(5) From the product of step 3: Glyoxylate + L-Glutamate <=> 2-Oxoglutarate + Glycine. Glycine + 2-Oxoglutarate <=> Glyoxylate + L-Glutamate (R00372, EC 2.6.1.44). Catalysed by alanine-glyoxylate transaminase / serine-glyoxylate transaminase / serine-pyruvate transaminase: CCM_00200.
Alternative to step 5: Glyoxylate <=> Glycine. L-Alanine + Glyoxylate <=> Pyruvate + Glycine (R00369, EC 2.6.1.44). Catalysed by alanine-glyoxylate transaminase / serine-glyoxylate transaminase / serine-pyruvate transaminase: CCM_00200.
(6) Glycine <=> L-Serine. 5,10-Methylenetetrahydrofolate + Glycine + H2O <=> Tetrahydrofolate + L-Serine (R00945, EC 2.1.2.1). Catalysed by glycine hydroxymethyltransferase: CCM_00764, CCM_01317.
(7) L-Serine + Glyoxylate <=> Hydroxypyruvate + Glycine (R00588, EC 2.6.1.45). Catalysed by alanine-glyoxylate transaminase / serine-glyoxylate transaminase / serine-pyruvate transaminase: CCM_00200.
(8) Hydroxypyruvate <=> D-Glycerate. D-Glycerate + NAD+ <=> Hydroxypyruvate + NADH + H+ (R01388, EC 1.1.1.26). Catalysed by glyoxylate reductase: CCM_07243.
(9) D-Glycerate <=> 3-Phospho-D-glycerate. ATP + D-Glycerate <=> ADP + 3-Phospho-D-glycerate (R01514, EC 2.7.1.31). Catalysed by D-glycerate 3-kinase: CCM_04216.
(10) From the product of step 7: Glycine <=> Ammonia. Reaction R01221 (CCM_04861, CCM_01222, CCM_06828, CCM_09406), as in step 4 of module M00621.

## Riboflavin biosynthesis, fungi, GTP => riboflavin/FMN/FAD (module M00911, partly present)
(1) GTP <=> 2,5-Diamino-6-(5-phospho-D-ribosylamino)pyrimidin-4(3H)-one. GTP + 4 H2O <=> Formate + 2,5-Diamino-6-(5-phospho-D-ribosylamino)pyrimidin-4(3H)-one + 2 Orthophosphate (R00425, EC 3.5.4.25). Catalysed by GTP cyclohydrolase II: CCM_09652.
(2) 2,5-Diamino-6-(5-phospho-D-ribosylamino)pyrimidin-4(3H)-one => 2,5-Diamino-6-(5-phospho-D-ribitylamino)pyrimidin-4(3H)-one. 2,5-Diamino-6-(5-phospho-D-ribosylamino)pyrimidin-4(3H)-one + NADH + H+ <=> 2,5-Diamino-6-(5-phospho-D-ribitylamino)pyrimidin-4(3H)-one + NAD+ (R09375, EC 1.1.1.302). Catalysed by 2,5-diamino-6-(ribosylamino)-4(3H)-pyrimidinone 5'-phosphate reductase: CCM_05336. Alternatively: 2,5-Diamino-6-(5-phospho-D-ribosylamino)pyrimidin-4(3H)-one + NADPH + H+ <=> 2,5-Diamino-6-(5-phospho-D-ribitylamino)pyrimidin-4(3H)-one + NADP+ (R09376, EC 1.1.1.302). Catalysed by 2,5-diamino-6-(ribosylamino)-4(3H)-pyrimidinone 5'-phosphate reductase: CCM_05336.
(3) 2,5-Diamino-6-(5-phospho-D-ribitylamino)pyrimidin-4(3H)-one <=> 5-Amino-6-(5'-phospho-D-ribitylamino)uracil. Reaction R09377. No gene is listed for this step.
